Leptolyngbya_sp.O-77 (paromita98/RECONSTRUCTION-OF-GENOME-SCALE-METABOLIC-MODEL): reductive acetyl coenzyme A pathway I (homoacetogenic bacteria)
Organism: an organism or community that the file does not name
4 reactions and 3 genes.

1. Formate:NADP+ oxidoreductase, EC 1.17.1.10
   NADP + Formate => CO2 + NADPH  (cytosol)
   Genes: NZ_AP017367_1_4686467_4688575

2. 5,10-methylenetetrahydrofolate:NADP+ oxidoreductase, EC 1.5.1.5
   NADP + 5-10-Methylenetetrahydrofolate <=> NADPH + 5-10-Methenyltetrahydrofolate  (cytosol)
   Genes: NZ_AP017367_1_1611713_1612558

3. 5,10-Methenyltetrahydrofolate 5-hydrolase(decyclizing), EC 3.5.4.9
   H2O + 5-10-Methenyltetrahydrofolate <=> H+ + 10-Formyltetrahydrofolate  (cytosol)
   Genes: NZ_AP017367_1_1611713_1612558

4. 5-methyltetrahydrofolate:ferredoxin oxidoreductase, EC 1.5.7.1
   2 H+ + 5-10-Methylenetetrahydrofolate + 2 Reducedferredoxin => 2 Oxidizedferredoxin + 5-Methyltetrahydrofolate  (cytosol)
   Genes: NZ_AP017367_1_707652_708524

Genes: NZ_AP017367_1_4686467_4688575, NZ_AP017367_1_1611713_1612558, NZ_AP017367_1_707652_708524